Mycoplasmoidaceae_MAG_05__testmultiplegenomes_RAST_fbamodel_SEED_model (TheMEMOLab/SalmonMicrobialGenomeAtlas_SMGA): Amino sugar and nucleotide sugar metabolism
Organism: an organism or community that the file does not name
4 reactions and 1 gene.
The model file names no subsystems; reactions are grouped by the subsystem or pathway that their identifiers have in BiGG, VMH, KEGG or MetaCyc, so a group may be only a fragment of its pathway.

- ATP + N-Acetyl-D-mannosamine -> ADP + H+ + N-Acetylmannosamine 6-phosphate in the cytosol_0. ATP:N-acyl-D-mannosamine 6-phosphotransferase (EC 2.7.1.60), encoded by Mycoplasmoidaceae_MAG_05__testmultiplegenomes.RAST.CDS.112.
- UDP-N-acetylglucosamine + Phosphoenolpyruvate -> UDP-N-acetylglucosamine enolpyruvate + Phosphate in the cytosol_0. Phosphoenolpyruvate UDP N acetyl D glucosamine 1 carboxyvinyl transferase (EC 2.5.1.7), encoded by unknown gene.
- UDP-N-acetylglucosamine enolpyruvate + NADPH + H+ -> NADP + UDP-MurNAc in the cytosol_0. UDP-N-acetylmuramate:NADP+ oxidoreductase (EC 1.1.1.158, 1.3.1.98), encoded by unknown gene.
- N-Acetyl-D-glucosamine 6-phosphate -> N-Acetyl-D-glucosamine1-phosphate in the cytosol_0. N-Acetyl-D-glucosamine 1-phosphate 1,6-phosphomutase (EC 5.4.2.3), encoded by unknown gene.